Primary bile acid biosynthesis in Lactobacillus casei (strain Zhang)
Subsystem of Path2Models BMID000000141192, a genome-scale metabolic model of Lactobacillus casei (strain Zhang). It holds 2 reactions and 1 gene.
The model assigns no subsystems; reactions are grouped by the KEGG pathway of their KEGG reaction, so a group may be only a fragment of its pathway. Arrows are two-way because the pipeline did not curate directions.

- glycocholate + H2O ⇌ glycine + cholate in the intracellular. Glycocholate amidohydrolase (EC 3.5.1.24), encoded by LCAZH_0447.
- H2O + Taurocholate ⇌ taurine + cholate in the intracellular. Taurocholate amidohydrolase (EC 3.5.1.24), encoded by LCAZH_0447.